One subsystem of Nostoc_sp__PCC_7107_net_KBase_model (jackmeersman/ComputationalBiologyResearch), a genome-scale metabolic model of Nostoc sp. PCC 7107: 14 reactions and 16 genes.
The model file names no subsystems; reactions are grouped by the subsystem or pathway that their identifiers have in BiGG, VMH, KEGG or MetaCyc, so a group may be only a fragment of its pathway.

1. Glycerate NAD oxidoreductase, EC 1.1.1.60
   NAD + Glycerate ⇌ NADH + H+ + Tartronate semialdehyde  (cytosol_0)
   Genes: ((kb|g.26316.CDS.3502)) or ((kb|g.26316.CDS.3502))

2. Glycerate NADP oxidoreductase, EC 1.1.1.60
   NADP + Glycerate ⇌ NADPH + H+ + Tartronate semialdehyde  (cytosol_0)
   Genes: ((kb|g.26316.CDS.3502)) or ((kb|g.26316.CDS.3502))

3. rxn03440, EC 4.2.1.148
   L-erythro-3-Methylmalyl-CoA ⇌ H2O + Mesaconyl-CoA  (cytosol_0)
   Genes: kb|g.26316.CDS.5166 or kb|g.26316.CDS.3803

4. hydrogen-peroxide:hydrogen-peroxide oxidoreductase, EC 1.11.1.21, 1.11.1.6
   2 H2O2 → 2 H2O + O2  (cytosol_0)
   Genes: ((kb|g.26316.CDS.2252)) or ((kb|g.26316.CDS.2252))

5. Oxalate:CoA ligase (AMP-forming), EC 6.2.1.8
   ATP + CoA + Oxalate ⇌ PPi + AMP + Oxalyl-CoA  (cytosol_0)
   Genes: kb|g.26316.CDS.3596

6. 4 hydroxy 2 oxoglutarate glyoxylate lyase pyruvate forming, EC 4.1.3.16, 4.1.3.42
   4-Hydroxy-2-oxoglutarate ⇌ Pyruvate + Glyoxalate  (cytosol_0)
   Genes: ((kb|g.26316.CDS.1570) and (kb|g.26316.CDS.1570)) or ((kb|g.26316.CDS.1570))

7. 2 oxoglutarate glyoxylate succinaldehydetransferase decarboxylating, EC 2.2.1.5
   CO2 + 2-Hydroxy-3-oxoadipate ⇌ 2-Oxoglutarate + Glyoxalate + H+  (cytosol_0)
   Genes: kb|g.26316.CDS.5551

8. L-Glutamate:ferredoxin oxidoreductase (transaminating), EC 1.4.7.1
   2 L-Glutamate + 2 Oxidizedferredoxin ⇌ 2-Oxoglutarate + L-Glutamine + 2 H+ + 2 Reducedferredoxin  (cytosol_0)
   Genes: kb|g.26316.CDS.2559

9. 10-Formyltetrahydrofolate amidohydrolase, EC 3.5.1.10
   H2O + 10-Formyltetrahydrofolate → Formate + H+ + Tetrahydrofolate  (cytosol_0)
   Genes: kb|g.26316.CDS.3736

10. Formate:NAD+ oxidoreductase, EC 1.17.1.9, 1.2.1.2
   NAD + Formate → NADH + CO2  (cytosol_0)
   Genes: kb|g.26316.CDS.1153

11. glycine synthase, EC 1.4.4.2, 1.8.1.4, 2.1.2.10
   NAD + Glycine + Tetrahydrofolate ⇌ NADH + CO2 + NH3 + 5-10-Methylenetetrahydrofolate  (cytosol_0)
   Genes: kb|g.26316.CDS.306

12. 2-Phosphoglycolate phosphohydrolase, EC 3.1.3.18
   H2O + 2-Phosphoglycolate → Phosphate + Glycolate  (cytosol_0)
   Genes: kb|g.26316.CDS.710 or kb|g.26316.CDS.1711

13. Glycolate oxygen 2 oxidoreductase, EC 1.1.3.15
   O2 + Glycolate → H2O2 + Glyoxalate  (cytosol_0)
   Genes: ((kb|g.26316.CDS.4012)) or ((kb|g.26316.CDS.5174))

14. hydroxypyruvate carboxy lyase glycolaldehyde forming, EC 4.1.1.40
   H+ + Hydroxypyruvate ⇌ CO2 + Glycolaldehyde  (cytosol_0)
   Genes: kb|g.26316.CDS.3078

Genes: kb|g.26316.CDS.3502, kb|g.26316.CDS.5166, kb|g.26316.CDS.3803, kb|g.26316.CDS.2252, kb|g.26316.CDS.3596, kb|g.26316.CDS.306, kb|g.26316.CDS.4012, kb|g.26316.CDS.5174, kb|g.26316.CDS.1570, kb|g.26316.CDS.3736, kb|g.26316.CDS.2559, kb|g.26316.CDS.1153, kb|g.26316.CDS.710, kb|g.26316.CDS.1711, kb|g.26316.CDS.5551, kb|g.26316.CDS.3078

Subsystem: Glyoxylate and dicarboxylate metabolism